Exchange and demand reactions in Holzapfeliella floricola DSM 23037 = JCM 16512
Subsystem of Lactobacillus floricola DSM 23037 = JCM 16512 (Tjmoutinho/Lactobacillus), a genome-scale metabolic model of Holzapfeliella floricola DSM 23037 = JCM 16512. It holds 81 reactions.

Boundary reactions, extracellular, both ways: L-methionine R-oxide; Pb; L-alanylglycine; ala-L-Thr-L; ala-L-glu-L; Cd2+; H2O; Cu2+; Cys-Gly; Glycerol; Gly-Met; Phosphate; L-Methionine; Zn2+; ala-L-asp-L; Gly-Phe; D-Methionine; Butyro-betaine; Gly-Cys; H+; XAN; Gly-Gln; L-Aspartate; Mg; L-Glutamate; BET; Gly-Tyr; fe3; Mn2+; Co2+; ARSENOBETAINE; L-Methionine S-oxide; Hg2+; Ala-Leu; gly-asp-L; HYXN; crotonobetaine; gly-pro-L; Gly-Leu; BIOT; O2; gly-glu-L; Ala-Gln; Uracil; met-L-ala-L; gly-asn-L; K+; Ala-His; CO2; dATP; meso-2,6-Diaminopimelate; Folate; L-Lysine; L-Isoleucine; Sulfate; GTP; 5'-Deoxyadenosine; NADP; Cobinamide; L-Valine; L-Tryptophan; octadecenoate; CoA; Thiamine phosphate; Riboflavin; Lanosterol; Nitrate; Oxidized glutathione; Pyridoxal; Ca2+; Heme; Cl-; dGTP; Spermidine; Dephospho-CoA; Menaquinone 7; N2; Niacin; ocdca; L-Arginine.

Boundary reactions, cytosol, both ways: Biomass.